Peptidoglycan biosynthesis in Desulfosporosinus acidiphilus (strain DSM 22704 / JCM 16185 / SJ4)
Subsystem of Path2Models BMID000000142684, a genome-scale metabolic model of Desulfosporosinus acidiphilus (strain DSM 22704 / JCM 16185 / SJ4). It holds 14 reactions and 12 genes.
The model assigns no subsystems; reactions are grouped by the KEGG pathway of their KEGG reaction, so a group may be only a fragment of its pathway. Arrows are two-way because the pipeline did not curate directions.

1. UDP-N-acetylmuramoyl-L-alanyl-D-glutamyl-meso-2,6-diaminoheptanedioate:D-alanyl-D-alanine ligase(ADP-forming), EC 6.3.2.10, 6.3.2.15
   H(+) + UDP-N-acetylmuramoyl-L-alanyl-D-glutamyl-6-carboxy-L-lysyl-D-alanyl-D-alanine + ADP + phosphate ⇌ UDP-N-acetylmuramoyl-L-alanyl-D-gamma-glutamyl-meso-2,6-diaminoheptanedioate(4-) + ATP + D-alanyl-D-alanine  (intracellular)
   Genes: Desaci_3761

2. D-alanine:D-alanine ligase (ADP-forming), EC 6.3.2.4
   H(+) + D-alanyl-D-alanine + ADP + phosphate ⇌ 2 D-alanine zwitterion + ATP  (intracellular)
   Genes: Desaci_2899

3. UDP-N-acetylmuramoyl-L-alanyl-D-glutamyl-L-lysine:alanyl-D-alanine ligase (ADP-forming), EC 6.3.2.10
   H(+) + ADP + UDP-N-acetyl-alpha-D-muramoyl-L-alanyl-gamma-D-glutamyl-L-lysyl-D-alanyl-D-alanine + phosphate ⇌ ATP + D-alanyl-D-alanine + UDP-N-acetylmuramoyl-L-alanyl-D-gamma-glutamyl-L-lysine(3-)  (intracellular)
   Genes: Desaci_3761

4. UDP-N-acetylmuramoyl-L-alanyl-D-glutamate:(L)-meso-2,6-diaminoheptanedioate gamma-ligase (ADP-forming), EC 6.3.2.13
   H(+) + UDP-N-acetylmuramoyl-L-alanyl-D-gamma-glutamyl-meso-2,6-diaminoheptanedioate(4-) + ADP + phosphate ⇌ ATP + meso-2,6-diaminopimelic acid dizwitterion + UDP-N-acetylmuramoyl-L-alanyl-D-glutamate(4-)  (intracellular)
   Genes: Desaci_3762

5. UDP-N-acetylmuramoyl-L-alanine:D-glutamate ligase(ADP-forming), EC 6.3.2.9
   H(+) + ADP + phosphate + UDP-N-acetylmuramoyl-L-alanyl-D-glutamate(4-) ⇌ UDP-N-acetylmuramoyl-L-alaninate(3-) + ATP + D-glutamate  (intracellular)
   Genes: Desaci_3759

6. UDP-N-acetylmuramate:L-alanine ligase (ADP-forming), EC 6.3.2.8
   H(+) + UDP-N-acetylmuramoyl-L-alaninate(3-) + ADP + phosphate ⇌ ATP + L-alanine zwitterion + UDP-N-acetyl-alpha-D-muramate  (intracellular)
   Genes: Desaci_0542

7. UDP-N-acetylmuramate:NADP+ oxidoreductase, EC 1.1.1.158
   H(+) + NADH(2-) + UDP-N-acetyl-3-O-(1-carboxylatovinyl)-alpha-D-glucosamine ⇌ UDP-N-acetyl-alpha-D-muramate + NAD(+)  (intracellular)
   Genes: Desaci_3755

8. UDP-N-acetylmuramate:NADP+ oxidoreductase, EC 1.1.1.158
   H(+) + UDP-N-acetyl-3-O-(1-carboxylatovinyl)-alpha-D-glucosamine + NADPH ⇌ NADP(+) + UDP-N-acetyl-alpha-D-muramate  (intracellular)
   Genes: Desaci_3755

9. undecaprenyl-diphosphate phosphohydrolase, EC 3.6.1.27
   H2O + Undecaprenyl diphosphate ⇌ H(+) + ditrans,octacis-undecaprenyl phosphate + phosphate  (intracellular)
   Genes: Desaci_3599 or Desaci_4192

10. UDPMurAc(oyl-L-Ala-D-gamma-Glu-L-Lys-D-Ala-D-Ala):undecaprenyl-phosphate phospho-N-acetylmuramoyl-pentapeptide-transferase, EC 2.7.8.13
   undecaprenyldiphosphonato-N-acetylmuramoyl-L-alanyl-D-gamma-glutamyl-L-lysyl-D-alanyl-D-alanine + UMP(2-) ⇌ UDP-N-acetyl-alpha-D-muramoyl-L-alanyl-gamma-D-glutamyl-L-lysyl-D-alanyl-D-alanine + ditrans,octacis-undecaprenyl phosphate  (intracellular)
   Genes: Desaci_3760

11. UDP-N-acetylmuramoyl-L-alanyl-gamma-D-glutamyl-meso-2,6-diaminopimeloyl-D-alanyl-D-alanine:undecaprenyl-phosphate phospho-N-acetylmuramoyl-pentapeptide-transferase, EC 2.7.8.13
   UDP-N-acetylmuramoyl-L-alanyl-D-glutamyl-6-carboxy-L-lysyl-D-alanyl-D-alanine + ditrans,octacis-undecaprenyl phosphate ⇌ N-acetylmuramoyl-L-alanyl-D-glutamyl-meso-2,6-diaminopimelyl-D-alanyl-D-alanine-diphosphoundecaprenol + UMP(2-)  (intracellular)
   Genes: Desaci_3760

12. UDP-N-acetyl-D-glucosamine:undecaprenyl-diphospho-N-acetylmuramoyl-L-alanyl-gamma-D-glutamyl-meso-2,6-diaminopimeloyl-D-alanyl-D-alanine 4-beta-N-acetylglucosaminlytransferase, EC 2.4.1.227
   H(+) + N-acetylmuramoyl-L-alanyl-D-glutamyl-meso-2,6-diaminopimelyl-D-alanyl-D-alanine-diphosphoundecaprenyl-N-acetylglucosamine + UDP ⇌ N-acetylmuramoyl-L-alanyl-D-glutamyl-meso-2,6-diaminopimelyl-D-alanyl-D-alanine-diphosphoundecaprenol + UDP-N-acetyl-alpha-D-glucosamine(2-)  (intracellular)
   Genes: Desaci_3757

13. Phosphoenolpyruvate:UDP-N-acetyl-D-glucosamine 1-carboxyvinyl-transferase, EC 2.5.1.7
   UDP-N-acetyl-alpha-D-glucosamine(2-) + phosphoenolpyruvate ⇌ UDP-N-acetyl-3-O-(1-carboxylatovinyl)-alpha-D-glucosamine + phosphate  (intracellular)
   Genes: Desaci_3754 or Desaci_4622

14. UDP-N-acetyl-D-glucosamine:N-acetyl-alpha-D-muramyl(oyl-L-Ala-gamma-D-Glu-L-Lys-D-Ala-D-Ala)-diphosphoundecaprenol 4-beta-N-acetylglucosaminlytransferase, EC 2.4.1.227
   H(+) + undecaprenyldiphosphonato-N-acetyl-(N-acetylglucosaminyl)muramoyl-L-alanyl-gamma-D-glutamyl-L-lysyl-D-alanyl-D-alanine + UDP ⇌ undecaprenyldiphosphonato-N-acetylmuramoyl-L-alanyl-D-gamma-glutamyl-L-lysyl-D-alanyl-D-alanine + UDP-N-acetyl-alpha-D-glucosamine(2-)  (intracellular)
   Genes: Desaci_3757